Cardiolipin Biosynthesis CL(10:0/12:0/23:1(9Z)/23:1(9Z)) (PW003985)

Organism: Saccharomyces cerevisiae S288C
Source: YMDB

Proteins
Probable 1-acyl-sn-glycerol-3-phosphate acyltransferase (SLC1, YDL052C, P33333); Glycerol-3-phosphate O-acyltransferase 1 (GPT1, YBL011W, P32784); Glycerol-3-phosphate O-acyltransferase 2 (GPT2, YKR067W, P36148); Lysophospholipid acyltransferase (ALE1, YOR175C, Q08548); CDP-diacylglycerol--glycerol-3-phosphate 3-phosphatidyltransferase (PGS1, YCL004W, P25578); Phosphatidate cytidylyltransferase (CDS1, YBR029C, P38221); Cardiolipin synthase (CRD1, YDL142C, Q07560); Lipase 5 (TGL5, YOR081C, Q12043); Lipase 4 (TGL4, YKR089C, P36165); Phosphatidylglycerophosphatase GEP4, mitochondrial (GEP4, YHR100C, P38812); Taz1p (N1NWI7); Cld1p (N1P9W4); Mitochondrial distribution and morphology protein 35 (MDM35, YKL053C-A, O60200); Mitochondrial distribution and morphology protein 10 (MDM10, YAL010C, P18409); Maintenance of mitochondrial morphology protein 1 (MMM1, YLL006W, P41800); Mitochondrial distribution and morphology protein 34 (MDM34, YGL219C, P53083); Phosphatidate cytidylyltransferase, mitochondrial (TAM41, YGR046W, P53230); Protein UPS1, mitochondrial (UPS1, YLR193C, Q05776); Lysophosphatidic acid:oleoyl-CoA acyltransferase 1 (LOA1, YPR139C, Q06508); Mitochondrial distribution and morphology protein 12 (MDM12, YOL009C, Q92328)

Metabolites
Coenzyme A; Glycerol 3-phosphate; Pyrophosphate; LPA(16:0/0:0); Cytidine triphosphate; Palmityl-CoA; Dihydroxyacetone phosphate; Cytidine monophosphate; NADPH; NADP; hexadec-2-enoyl-CoA; palmitoyl-CoA; hydron; water; phosphate; PA(16:0/16:1(9Z)); CL(10:0/12:0/23:1(9Z)/23:1(9Z)); 1-MLCL(0:0/10:0/12:0/23:1(9Z)); 2-MLCL(10:0/12:0/23:1(9Z)/0:0); CDP-DG(10:0/12:0); CDP-DG(23:1(9Z)/23:1(9Z)); PA(10:0/12:0); PGP(16:0/16:0); PG(16:0/16:0); Glycerone phosphate

Reactions of these enzymes among the pathway's metabolites
1. PA(10:0/12:0) + Hydrogen Ion + Cytidine triphosphate => Pyrophosphate + CDP-DG(10:0/12:0); enzyme: Phosphatidate cytidylyltransferase (CDS1), Phosphatidate cytidylyltransferase, mitochondrial (TAM41)
2. CDP-DG(10:0/12:0) + Glycerol 3-phosphate => PGP(16:0/16:0) + Hydrogen Ion + Cytidine monophosphate; enzyme: CDP-diacylglycerol--glycerol-3-phosphate 3-phosphatidyltransferase (PGS1)
3. PGP(16:0/16:0) + water => phosphate + PG(16:0/16:0); enzyme: Phosphatidylglycerophosphatase GEP4, mitochondrial (GEP4)
4. PG(16:0/16:0) + CDP-DG(23:1(9Z)/23:1(9Z)) => Cytidine monophosphate + Hydrogen Ion + CL(10:0/12:0/23:1(9Z)/23:1(9Z)); enzyme: Cardiolipin synthase (CRD1)
5. CL(10:0/12:0/23:1(9Z)/23:1(9Z)) => 1-MLCL(0:0/10:0/12:0/23:1(9Z)); enzyme: Cld1p (N1P9W4)
6. 2-MLCL(10:0/12:0/23:1(9Z)/0:0) => CL(10:0/12:0/23:1(9Z)/23:1(9Z)); enzyme: Taz1p (N1NWI7)